A KEGG organism pathway
Organism: Pseudomonas mandelii (Prokaryotes > Bacteria > other Gammaproteobacteria > Pseudomonas) (part 10 of 10)
Genes are placed on KEGG's reference pathway by orthology. The organism may not use every step.

[Further reactions]
2-Keto-D-gluconic acid <=> 6-Phospho-2-dehydro-D-gluconate. ATP + 2-Keto-D-gluconic acid <=> ADP + 6-Phospho-2-dehydro-D-gluconate (R02658, EC 2.7.1.13). Catalysed by dehydrogluconokinase: OU5_0564.
6-Phospho-2-dehydro-D-gluconate <=> 6-Phospho-D-gluconate. 6-Phospho-D-gluconate + NAD+ <=> 6-Phospho-2-dehydro-D-gluconate + NADH + H+ (R02032, EC 1.1.1.43). Catalysed by phosphogluconate 2-dehydrogenase: OU5_0566.
6-Phospho-2-dehydro-D-gluconate <=> 6-Phospho-D-gluconate. 6-Phospho-D-gluconate + NADP+ <=> 6-Phospho-2-dehydro-D-gluconate + NADPH + H+ (R02034, EC 1.1.1.43). Catalysed by phosphogluconate 2-dehydrogenase: OU5_0566.
beta-D-Fructose 6-phosphate <=> alpha-D-Glucose 6-phosphate. alpha-D-Glucose 6-phosphate <=> beta-D-Fructose 6-phosphate (R02740, EC 5.3.1.9). Catalysed by glucose-6-phosphate isomerase: pgi.
2-Deoxy-D-ribose 5-phosphate <=> D-Glyceraldehyde 3-phosphate. 2-Deoxy-D-ribose 5-phosphate <=> D-Glyceraldehyde 3-phosphate + Acetaldehyde (R01066, EC 4.1.2.4). Catalysed by deoxyribose-phosphate aldolase: deoC (OU5_5763).
2-Deoxy-D-ribose 5-phosphate <=> Deoxyribose. 2-Deoxy-D-ribose 5-phosphate + ADP <=> Deoxyribose + ATP (R02750, EC 2.7.1.15, 2.7.1.229). Catalysed by ribokinase: OU5_5671, OU5_5759.
3-Oxoacyl-[acyl-carrier protein] <=> (3R)-3-Hydroxyacyl-[acyl-carrier protein]. (3R)-3-Hydroxyacyl-[acyl-carrier protein] + NADP+ <=> 3-Oxoacyl-[acyl-carrier protein] + NADPH + H+ (R02767, EC 1.1.1.100). Catalysed by 3-oxoacyl-[acyl-carrier protein] reductase: OU5_0410, OU5_1801, OU5_2748, OU5_2797, fabG, OU5_4615, OU5_4782, OU5_5199, OU5_5375, OU5_5971, OU5_6044.
(3R)-3-Hydroxyacyl-[acyl-carrier protein] <=> trans-2,3-Dehydroacyl-[acyl-carrier protein]. (3R)-3-Hydroxyacyl-[acyl-carrier protein] <=> trans-2,3-Dehydroacyl-[acyl-carrier protein] + H2O (R10208, EC 4.2.1.59). Catalysed by 3-hydroxyacyl-[acyl-carrier protein] dehydratase / trans-2-decenoyl-[acyl-carrier protein] isomerase: fabA; 3-hydroxyacyl-[acyl-carrier-protein] dehydratase: fabZ.
UDP-N-acetylmuramoyl-L-alanine <=> UDP-N-acetylmuramoyl-L-alanyl-D-glutamate. ATP + UDP-N-acetylmuramoyl-L-alanine + D-Glutamate <=> ADP + Orthophosphate + UDP-N-acetylmuramoyl-L-alanyl-D-glutamate (R02783, EC 6.3.2.9). Catalysed by UDP-N-acetylmuramoylalanine--D-glutamate ligase: murD (OU5_4532).
UDP-N-acetylmuramoyl-L-alanyl-gamma-D-glutamyl-L-lysine <=> UDPMurNAc(oyl-L-Ala-D-gamma-Glu-L-Lys-D-Ala-D-Ala). ATP + UDP-N-acetylmuramoyl-L-alanyl-gamma-D-glutamyl-L-lysine + D-Alanyl-D-alanine <=> ADP + Orthophosphate + UDPMurNAc(oyl-L-Ala-D-gamma-Glu-L-Lys-D-Ala-D-Ala) (R04573, EC 6.3.2.10). Catalysed by UDP-N-acetylmuramoyl-tripeptide--D-alanyl-D-alanine ligase: OU5_4530.
UDPMurNAc(oyl-L-Ala-D-gamma-Glu-L-Lys-D-Ala-D-Ala) <=> MurAc(oyl-L-Ala-D-gamma-Glu-L-Lys-D-Ala-D-Ala)-diphospho-undecaprenol. UDPMurNAc(oyl-L-Ala-D-gamma-Glu-L-Lys-D-Ala-D-Ala) + di-trans,poly-cis-Undecaprenyl phosphate <=> UMP + MurAc(oyl-L-Ala-D-gamma-Glu-L-Lys-D-Ala-D-Ala)-diphospho-undecaprenol (R05629, EC 2.7.8.13). Catalysed by phospho-N-acetylmuramoyl-pentapeptide-transferase: mraY.
MurAc(oyl-L-Ala-D-gamma-Glu-L-Lys-D-Ala-D-Ala)-diphospho-undecaprenol <=> Undecaprenyl-diphospho-N-acetylmuramoyl-(N-acetylglucosamine)-L-alanyl-gamma-D-glutamyl-L-lysyl-D-alanyl-D-alanine. MurAc(oyl-L-Ala-D-gamma-Glu-L-Lys-D-Ala-D-Ala)-diphospho-undecaprenol + UDP-N-acetyl-alpha-D-glucosamine <=> Undecaprenyl-diphospho-N-acetylmuramoyl-(N-acetylglucosamine)-L-alanyl-gamma-D-glutamyl-L-lysyl-D-alanyl-D-alanine + UDP (R05662, EC 2.4.1.227). Catalysed by UDP-N-acetylglucosamine--N-acetylmuramyl-(pentapeptide) pyrophosphoryl-undecaprenol N-acetylglucosamine transferase: murG.
XTP <=> Xanthosine 5'-phosphate. XTP + H2O <=> Xanthosine 5'-phosphate + Diphosphate (R02720, EC 3.6.1.66). Catalysed by XTP/dITP diphosphohydrolase: OU5_3843.
5-Hydroxyindoleacetaldehyde <=> Serotonin. Serotonin + H2O + Oxygen <=> 5-Hydroxyindoleacetaldehyde + Ammonia + Hydrogen peroxide (R02908, EC 1.4.3.4). Catalysed by monoamine oxidase: OU5_3891.
UDP-N-acetylmuramoyl-L-alanine <=> UDP-N-acetylmuramate. ATP + UDP-N-acetylmuramate + L-Alanine <=> ADP + Orthophosphate + UDP-N-acetylmuramoyl-L-alanine (R03193, EC 6.3.2.8). Catalysed by UDP-N-acetylmuramate--alanine ligase: murC (OU5_4535).
4-Trimethylammoniobutanal <=> 4-Trimethylammoniobutanoate. 4-Trimethylammoniobutanal + NAD+ + H2O <=> 4-Trimethylammoniobutanoate + NADH + H+ (R03283, EC 1.2.1.3). Catalysed by aldehyde dehydrogenase (NAD+): OU5_0013, OU5_1974, OU5_6057.
4-Trimethylammoniobutanoate <=> Carnitine. 4-Trimethylammoniobutanoate + 2-Oxoglutarate + Oxygen <=> Carnitine + Succinate + CO2 (R02397, EC 1.14.11.1). Catalysed by gamma-butyrobetaine dioxygenase: OU5_3943.
2-Carboxy-2,5-dihydro-5-oxofuran-2-acetate <=> 3-Carboxy-cis,cis-muconate (R03307, EC 5.5.1.2). Catalysed by 3-carboxy-cis,cis-muconate cycloisomerase: OU5_2142.
3-Carboxy-cis,cis-muconate <=> 3,4-Dihydroxybenzoate. 3,4-Dihydroxybenzoate + Oxygen <=> 3-Carboxy-cis,cis-muconate (R01631, EC 1.13.11.3). Catalysed by protocatechuate 3,4-dioxygenase, alpha subunit: OU5_2144; protocatechuate 3,4-dioxygenase, beta subunit: OU5_2145.
L-Hydroxylysine <=> 5-Phosphooxy-L-lysine. GTP + L-Hydroxylysine <=> GDP + 5-Phosphooxy-L-lysine (R03378, EC 2.7.1.81). Catalysed by hydroxylysine kinase: OU5_P0250.
1-(1-Alkenyl)-sn-glycero-3-phosphoethanolamine <=> sn-Glycero-3-phosphoethanolamine. 1-(1-Alkenyl)-sn-glycero-3-phosphoethanolamine + H2O <=> Aldehyde + sn-Glycero-3-phosphoethanolamine (R03415, EC 3.3.2.2). Catalysed by alkenylglycerophosphocholine hydrolase: OU5_4684.
2-Carboxy-2,5-dihydro-5-oxofuran-2-acetate <=> 2-Oxo-2,3-dihydrofuran-5-acetate. 2-Carboxy-2,5-dihydro-5-oxofuran-2-acetate <=> 2-Oxo-2,3-dihydrofuran-5-acetate + CO2 (R03470, EC 4.1.1.44). Catalysed by 4-carboxymuconolactone decarboxylase: OU5_1369, OU5_2140, OU5_2573.
3'-AMP <=> Adenosine. 3'-AMP + H2O <=> Adenosine + Orthophosphate (R01562, EC 3.1.3.6). Catalysed by 5'/3'-nucleotidase: surE.
3'-UMP <=> Uridine. 3'-UMP + H2O <=> Uridine + Orthophosphate (R01877, EC 3.1.3.6). Catalysed by 5'/3'-nucleotidase: surE.
Cyanate <=> Carbamate. Cyanate + H+ + HCO3- <=> CO2 + Carbamate (R03546, EC 4.2.1.104). Catalysed by cyanate lyase: OU5_0806.
Carbamate <=> Carbamoyl phosphate. ATP + Carbamate <=> ADP + Carbamoyl phosphate (R01395, EC 2.7.2.2, 6.3.5.5). Catalysed by carbamate kinase: OU5_4896; carbamoyl-phosphate synthase large subunit: OU5_2643; carbamoyl-phosphate synthase small subunit: OU5_2644.
Hydrogen selenide <=> Selenophosphoric acid. ATP + Hydrogen selenide + H2O <=> AMP + Selenophosphoric acid + Orthophosphate (R03595, EC 2.7.9.3). Catalysed by selenide, water dikinase: selD (OU5_1341).
Selenophosphoric acid <=> L-Selenocysteinyl-tRNA(Sec). L-Seryl-tRNA(Sec) + Selenophosphoric acid <=> L-Selenocysteinyl-tRNA(Sec) + Orthophosphate (R08219, EC 2.9.1.1). Catalysed by L-seryl-tRNA(Ser) seleniumtransferase: OU5_0374.
Glutaminyl-tRNA <=> L-Glutamine. ATP + L-Glutamine + tRNA(Gln) <=> AMP + Diphosphate + Glutaminyl-tRNA (R03652, EC 6.1.1.18). Catalysed by glutaminyl-tRNA synthetase: glnS (OU5_1219).
Aminoacetone <=> Methylglyoxal. Aminoacetone + H2O + Oxygen <=> Methylglyoxal + Ammonia + Hydrogen peroxide (R02529, EC 1.4.3.4). Catalysed by monoamine oxidase: OU5_3891.
Phylloquinone <=> Phylloquinol. Phylloquinone + NADH + H+ <=> Phylloquinol + NAD+ (R03816, EC 1.6.5.2). Catalysed by NAD(P)H dehydrogenase (quinone): OU5_1973, OU5_2742; NAD(P)H dehydrogenase (quinone): OU5_5064, OU5_5771; NAD(P)H dehydrogenase (quinone): OU5_0124.
Glutaminyl-tRNA <=> L-Glutamyl-tRNA(Gln). Glutaminyl-tRNA + L-Glutamate + Orthophosphate + ADP <=> L-Glutamyl-tRNA(Gln) + L-Glutamine + ATP + H2O (R03905, EC 6.3.5.7). Catalysed by aspartyl-tRNA(Asn)/glutamyl-tRNA(Gln) amidotransferase subunit A: gatA (OU5_2569); aspartyl-tRNA(Asn)/glutamyl-tRNA(Gln) amidotransferase subunit B: gatB (OU5_2570); aspartyl-tRNA(Asn)/glutamyl-tRNA(Gln) amidotransferase subunit C: gatC (OU5_2568).
3'-CMP <=> Cytidine. 3'-CMP + H2O <=> Cytidine + Orthophosphate (R02370, EC 3.1.3.6). Catalysed by 5'/3'-nucleotidase: surE.
2-Hydroxyglutarate <=> 2-Hydroxyglutaryl-CoA. Acetyl-CoA + 2-Hydroxyglutarate <=> Acetate + 2-Hydroxyglutaryl-CoA (R04000, EC 2.8.3.12). Catalysed by glutaconate CoA-transferase, subunit A: OU5_2148; glutaconate CoA-transferase, subunit B: OU5_2147.
3-Hydroxyisovaleryl-CoA <=> 3-Methylcrotonyl-CoA. 3-Hydroxyisovaleryl-CoA <=> 3-Methylcrotonyl-CoA + H2O (R04137, EC 4.2.1.17). Catalysed by enoyl-CoA hydratase: OU5_0531; 3-hydroxyacyl-CoA dehydrogenase / enoyl-CoA hydratase / 3-hydroxybutyryl-CoA epimerase: OU5_5360; 3-hydroxyacyl-CoA dehydrogenase / enoyl-CoA hydratase / 3-hydroxybutyryl-CoA epimerase / enoyl-CoA isomerase: fadB.
2-Aminoethylphosphonate <=> Phosphonoacetaldehyde. 2-Aminoethylphosphonate + Pyruvate <=> Phosphonoacetaldehyde + L-Alanine (R04152, EC 2.6.1.37). Catalysed by 2-aminoethylphosphonate-pyruvate transaminase: OU5_0005, phnW (OU5_1264).
(2S,3S)-3-Hydroxy-2-methylbutanoyl-CoA <=> 2-Methylacetoacetyl-CoA. (2S,3S)-3-Hydroxy-2-methylbutanoyl-CoA + NAD+ <=> 2-Methylacetoacetyl-CoA + NADH + H+ (R04203, EC 1.1.1.35). Catalysed by 3-hydroxyacyl-CoA dehydrogenase / enoyl-CoA hydratase / 3-hydroxybutyryl-CoA epimerase: OU5_5360; 3-hydroxyacyl-CoA dehydrogenase / enoyl-CoA hydratase / 3-hydroxybutyryl-CoA epimerase / enoyl-CoA isomerase: fadB.
(2S,3S)-3-Hydroxy-2-methylbutanoyl-CoA <=> 2-Methylbut-2-enoyl-CoA. (2S,3S)-3-Hydroxy-2-methylbutanoyl-CoA <=> 2-Methylbut-2-enoyl-CoA + H2O (R04204, EC 4.2.1.17). Catalysed by enoyl-CoA hydratase: OU5_0531; 3-hydroxyacyl-CoA dehydrogenase / enoyl-CoA hydratase / 3-hydroxybutyryl-CoA epimerase: OU5_5360; 3-hydroxyacyl-CoA dehydrogenase / enoyl-CoA hydratase / 3-hydroxybutyryl-CoA epimerase / enoyl-CoA isomerase: fadB.
2-Methylbut-2-enoyl-CoA <=> (S)-2-Methylbutanoyl-CoA. (S)-2-Methylbutanoyl-CoA + Acceptor <=> 2-Methylbut-2-enoyl-CoA + Reduced acceptor (R03172, EC 1.3.8.1, 1.3.8.7). Catalysed by butyryl-CoA dehydrogenase: OU5_0532; acyl-CoA dehydrogenase: OU5_1231, OU5_1978, OU5_5434.
Phenylpropanoate <=> cis-3-(Carboxy-ethyl)-3,5-cyclo-hexadiene-1,2-diol. Phenylpropanoate + Oxygen + NADH + H+ <=> cis-3-(Carboxy-ethyl)-3,5-cyclo-hexadiene-1,2-diol + NAD+ (R06782, EC 1.14.12.19). Catalysed by 3-phenylpropionate/trans-cinnamate dioxygenase ferredoxin component: OU5_5720.
5-Hydroxyindoleacetaldehyde <=> 5-Hydroxyindoleacetate. 5-Hydroxyindoleacetaldehyde + NAD+ + H2O <=> 5-Hydroxyindoleacetate + H+ + NADH (R04903, EC 1.2.1.3). Catalysed by aldehyde dehydrogenase (NAD+): OU5_0013, OU5_1974, OU5_6057.
5-Hydroxykynurenamine <=> 4,6-Dihydroxyquinoline. 5-Hydroxykynurenamine + H2O + Oxygen <=> 4,6-Dihydroxyquinoline + Ammonia + Hydrogen peroxide + H2O (R04908, EC 1.4.3.4). Catalysed by monoamine oxidase: OU5_3891.
Se-Methyl-L-selenocysteine <=> Methaneselenol. Se-Methyl-L-selenocysteine + H2O <=> Pyruvate + Ammonia + Methaneselenol (R09366, EC 4.4.1.1). Catalysed by cystathionine gamma-lyase: OU5_5249.
L-Selenocystathionine <=> Selenohomocysteine. L-Selenocystathionine + H2O <=> Selenohomocysteine + Ammonia + Pyruvate (R04941, EC 4.4.1.13). Catalysed by cysteine-S-conjugate beta-lyase: uvs11.
Selenohomocysteine <=> L-Selenomethionine. Selenohomocysteine + 5-Methyltetrahydropteroyltri-L-glutamate <=> L-Selenomethionine + Tetrahydropteroyltri-L-glutamate (R09365, EC 2.1.1.13, 2.1.1.14). Catalysed by 5-methyltetrahydrofolate--homocysteine methyltransferase: OU5_0076; 5-methyltetrahydropteroyltriglutamate--homocysteine methyltransferase: OU5_4725.
L-Selenomethionine <=> Methaneselenol. L-Selenomethionine + H2O <=> Methaneselenol + Ammonia + 2-Oxobutanoate (R04770, EC 4.4.1.1). Catalysed by cystathionine gamma-lyase: OU5_5249.
L-Selenomethionine <=> Selenomethionyl-tRNA(Met). ATP + L-Selenomethionine + tRNA(Met) <=> AMP + Diphosphate + Selenomethionyl-tRNA(Met) (R04773, EC 6.1.1.10). Catalysed by methionyl-tRNA synthetase: metG (OU5_4780).
Guanosine 3'-phosphate <=> Guanosine. Guanosine 3'-phosphate + H2O <=> Guanosine + Orthophosphate (R02148, EC 3.1.3.6). Catalysed by 5'/3'-nucleotidase: surE.
Ethanol <=> Acetaldehyde. Ethanol + 2 Ferricytochrome c <=> 2 Ferrocytochrome c + Acetaldehyde + 2 H+ (R05198, EC 1.1.2.8). Catalysed by alcohol dehydrogenase (cytochrome c): OU5_6111, OU5_6117.
trans-3-Chloroacrylic acid <=> trans-3-Chloroallyl aldehyde. trans-3-Chloroallyl aldehyde + H2O <=> trans-3-Chloroacrylic acid + 2 H+ (R05237, EC 1.2.1.3). Catalysed by aldehyde dehydrogenase (NAD+): OU5_0013, OU5_1974, OU5_6057.
trans-3-Chloroallyl aldehyde <=> trans-3-Chloro-2-propene-1-ol. trans-3-Chloro-2-propene-1-ol + NAD+ <=> trans-3-Chloroallyl aldehyde + NADH + H+ (R05233, EC 1.1.1.1). Catalysed by S-(hydroxymethyl)glutathione dehydrogenase / alcohol dehydrogenase: adhC; alcohol dehydrogenase, propanol-preferring: OU5_0941; alcohol dehydrogenase: OU5_2107.
cis-3-Chloroacrylic acid <=> cis-3-Chloroallyl aldehyde. cis-3-Chloroallyl aldehyde + H2O <=> cis-3-Chloroacrylic acid + 2 H+ (R05238, EC 1.2.1.3). Catalysed by aldehyde dehydrogenase (NAD+): OU5_0013, OU5_1974, OU5_6057.
cis-3-Chloroallyl aldehyde <=> cis-3-Chloro-2-propene-1-ol. cis-3-Chloro-2-propene-1-ol + NAD+ <=> cis-3-Chloroallyl aldehyde + NADH + H+ (R05234, EC 1.1.1.1). Catalysed by S-(hydroxymethyl)glutathione dehydrogenase / alcohol dehydrogenase: adhC; alcohol dehydrogenase, propanol-preferring: OU5_0941; alcohol dehydrogenase: OU5_2107.
Chloroacetic acid <=> Chloroacetaldehyde. Chloroacetaldehyde + NAD+ + H2O <=> Chloroacetic acid + NADH + H+ (R05286, EC 1.2.1.3). Catalysed by aldehyde dehydrogenase (NAD+): OU5_0013, OU5_1974, OU5_6057.
Chloroacetaldehyde <=> 2-Chloroethanol. 2-Chloroethanol + 2 Ferricytochrome c <=> Chloroacetaldehyde + 2 Ferrocytochrome c + 2 H+ (R05285, EC 1.1.2.8). Catalysed by alcohol dehydrogenase (cytochrome c): OU5_6111, OU5_6117.
Chloroacetic acid <=> Glycolate. Chloroacetic acid + H2O <=> Glycolate + Hydrochloric acid (R05287, EC 3.8.1.2, 3.8.1.3). Catalysed by 2-haloacid dehalogenase: OU5_5594; haloacetate dehalogenase: OU5_1045, OU5_1467.
cis-2-Chloro-4-carboxymethylenebut-2-en-1,4-olide <=> 2-Chloromaleylacetate. cis-2-Chloro-4-carboxymethylenebut-2-en-1,4-olide + H2O <=> 2-Chloromaleylacetate (R05511, EC 3.1.1.45). Catalysed by carboxymethylenebutenolidase: OU5_0815, OU5_0826.
D-Galactarate <=> 5-Dehydro-4-deoxy-D-glucarate. D-Galactarate <=> 5-Dehydro-4-deoxy-D-glucarate + H2O (R05608, EC 4.2.1.42). Catalysed by galactarate dehydratase: garD (OU5_2576).
Cobalt-precorrin 3 <=> Cobalt-precorrin 4. Cobalt-precorrin 3 + S-Adenosyl-L-methionine <=> Cobalt-precorrin 4 + S-Adenosyl-L-homocysteine (R05809, EC 2.1.1.131). Catalysed by cobalt-precorrin 5A hydrolase / cobalt-factor III methyltransferase / precorrin-3B C17-methyltransferase: OU5_2846.
L-Allothreonine <=> Glycine. L-Allothreonine <=> Glycine + Acetaldehyde (R06171, EC 4.1.2.48). Catalysed by threonine aldolase: OU5_3967, OU5_5009.
2-Fluorobenzoate <=> 2-Fluorocyclohexadiene-cis,cis-1,2-diol-1-carboxylate. 2-Fluorobenzoate + NADH + H+ + Oxygen <=> 2-Fluorocyclohexadiene-cis,cis-1,2-diol-1-carboxylate + NAD+ (R08100, EC 1.14.12.10). Catalysed by benzoate/toluate 1,2-dioxygenase subunit alpha: OU5_6164; benzoate/toluate 1,2-dioxygenase subunit beta: OU5_6165; benzoate/toluate 1,2-dioxygenase reductase component: OU5_6166.
3-Fluorobenzoate <=> 5-Fluorocyclohexadiene-cis,cis-1,2-diol-1-carboxylate. 3-Fluorobenzoate + NADH + H+ + Oxygen <=> 5-Fluorocyclohexadiene-cis,cis-1,2-diol-1-carboxylate + NAD+ (R08109, EC 1.14.12.10). Catalysed by benzoate/toluate 1,2-dioxygenase subunit alpha: OU5_6164; benzoate/toluate 1,2-dioxygenase subunit beta: OU5_6165; benzoate/toluate 1,2-dioxygenase reductase component: OU5_6166.
5-Fluorocyclohexadiene-cis,cis-1,2-diol-1-carboxylate <=> 4-Fluorocatechol. 5-Fluorocyclohexadiene-cis,cis-1,2-diol-1-carboxylate + NAD+ <=> 4-Fluorocatechol + NADH + CO2 + H+ (R08112, EC 1.3.1.25). Catalysed by dihydroxycyclohexadiene carboxylate dehydrogenase: xylL.
4-Fluorocatechol <=> 3-Fluoro-cis,cis-muconate. 4-Fluorocatechol + Oxygen <=> 3-Fluoro-cis,cis-muconate (R08115, EC 1.13.11.1). Catalysed by catechol 1,2-dioxygenase: bzo26-7.
3-Fluoro-cis,cis-muconate <=> 4-Fluoromuconolactone (R08116, EC 5.5.1.1). Catalysed by muconate cycloisomerase: catB.
4-Fluoromuconolactone <=> 2-Maleylacetate. 4-Fluoromuconolactone + H2O <=> 2-Maleylacetate + Hydrofluoric acid (R08121, EC 3.1.1.45). Catalysed by carboxymethylenebutenolidase: OU5_0815, OU5_0826.
4-Fluorobenzoate <=> 4-Fluorocyclohexadiene-cis,cis-1,2-diol-1-carboxylate. 4-Fluorobenzoate + NADH + H+ + Oxygen <=> 4-Fluorocyclohexadiene-cis,cis-1,2-diol-1-carboxylate + NAD+ (R08110, EC 1.14.12.10). Catalysed by benzoate/toluate 1,2-dioxygenase subunit alpha: OU5_6164; benzoate/toluate 1,2-dioxygenase subunit beta: OU5_6165; benzoate/toluate 1,2-dioxygenase reductase component: OU5_6166.
4-Fluorocyclohexadiene-cis,cis-1,2-diol-1-carboxylate <=> 4-Fluorocatechol. 4-Fluorocyclohexadiene-cis,cis-1,2-diol-1-carboxylate + NAD+ <=> 4-Fluorocatechol + NADH + CO2 + H+ (R08113, EC 1.3.1.25). Catalysed by dihydroxycyclohexadiene carboxylate dehydrogenase: xylL.
1D-chiro-Inositol <=> 1-Keto-D-chiro-inositol. 1D-chiro-Inositol + NAD+ <=> 1-Keto-D-chiro-inositol + NADH + H+ (R09951, EC 1.1.1.369). Catalysed by myo-inositol 2-dehydrogenase / D-chiro-inositol 1-dehydrogenase: OU5_0762.
1-Keto-D-chiro-inositol <=> 2,4,6/3,5-Pentahydroxycyclohexanone (R09952, EC 5.3.99.11). Catalysed by 2-keto-myo-inositol isomerase: OU5_0764.
Linamarin <=> Acetone cyanohydrin. Linamarin + H2O <=> Acetone cyanohydrin + beta-D-Glucose (R10040, EC 3.2.1.21). Catalysed by beta-glucosidase: OU5_2120.
2-Furoate <=> 2-Furoyl-CoA. ATP + 2-Furoate + CoA <=> AMP + Diphosphate + 2-Furoyl-CoA (R02986, EC 6.2.1.31). Catalysed by 2-furoate---CoA ligase: OU5_0886.
2-Furoyl-CoA <=> S-(5-Hydroxy-2-furoyl)-CoA. 2-Furoyl-CoA + Acceptor + H2O <=> S-(5-Hydroxy-2-furoyl)-CoA + Reduced acceptor (R02987, EC 1.3.99.8). Catalysed by 2-furoyl-CoA dehydrogenase large subunit: OU5_0889; 2-furoyl-CoA dehydrogenase FAD binding subunit: OU5_0888; 2-furoyl-CoA dehydrogenase 2Fe-2S iron sulfur subunit: OU5_0887.
2-Oxoglutaryl-CoA <=> 2-Oxoglutarate. 2-Oxoglutaryl-CoA + H2O <=> 2-Oxoglutarate + CoA (R10210). Catalysed by 2-oxoglutaroyl-CoA hydrolase: OU5_0885.
(2-Amino-1-hydroxyethyl)phosphonate <=> Glycine. (2-Amino-1-hydroxyethyl)phosphonate + Oxygen <=> Glycine + Orthophosphate (R10722, EC 1.13.11.78). Catalysed by 2-amino-1-hydroxyethylphosphonate dioxygenase (glycine-forming): OU5_3801.
L-Allothreonine <=> L-2-Amino-3-oxobutanoic acid. L-Allothreonine + NADP+ <=> L-2-Amino-3-oxobutanoic acid + NADPH + H+ (R10851, EC 1.1.1.381). Catalysed by 3-hydroxy acid dehydrogenase / malonic semialdehyde reductase: OU5_2898.
(S)-2-Aminobutanoate <=> 2-Oxobutanoate. (S)-2-Aminobutanoate + 2-Oxoglutarate <=> 2-Oxobutanoate + L-Glutamate (R10991, EC 2.6.1.42). Catalysed by branched-chain amino acid aminotransferase: OU5_6087.
(S)-2-Aminobutanoate <=> gamma-L-Glutamyl-L-2-aminobutyrate. ATP + L-Glutamate + (S)-2-Aminobutanoate <=> ADP + Orthophosphate + gamma-L-Glutamyl-L-2-aminobutyrate (R10993, EC 6.3.2.2). Catalysed by glutamate---cysteine ligase: gshA.
gamma-L-Glutamyl-L-2-aminobutyrate <=> Ophthalmate. ATP + gamma-L-Glutamyl-L-2-aminobutyrate + Glycine <=> ADP + Orthophosphate + Ophthalmate (R10994, EC 6.3.2.3). Catalysed by glutathione synthase: OU5_3860.
H. pylori KDO2-lipid IVA <=> Stearoyl-KDO2-lipid IVA. Octadecanoyl-[acyl-carrier protein] + H. pylori KDO2-lipid IVA <=> Stearoyl-KDO2-lipid IVA + Acyl-carrier protein (R12193, EC 2.3.1.-). Catalysed by Kdo2-lipid IVA lauroyltransferase/acyltransferase: OU5_3437, OU5_5315.
Acyl-[acyl-carrier protein] <=> Acyl phosphate. Acyl-[acyl-carrier protein] + Orthophosphate <=> Acyl phosphate + Acyl-carrier protein (R12240, EC 2.3.1.274). Catalysed by phosphate acyltransferase: OU5_1803.
Daidzin <=> Daidzein. Daidzin + H2O <=> Daidzein + beta-D-Glucose (R13051, EC 3.2.1.21). Catalysed by beta-glucosidase: OU5_2120.
2-Aminoethylphosphonate <=> Phosphonoacetaldehyde. 2-Aminoethylphosphonate + Oxygen + H2O <=> Phosphonoacetaldehyde + Ammonia + Hydrogen peroxide (R13389, EC 1.5.3.27). Catalysed by 2-(methylaminoethyl)phosphonate oxidase: OU5_3800.
D-Cysteate <=> Pyruvate. D-Cysteate + H2O <=> Pyruvate + HSO3- + Ammonia (R13759). Catalysed by L-cysteate sulfo-lyase: OU5_6079.
Acyl-[acyl-carrier protein] + Malonyl-[acyl-carrier protein] <=> 3-Oxoacyl-[acyl-carrier protein] + CO2 + Acyl-carrier protein (R02768, EC 2.3.1.179, 2.3.1.41). Catalysed by 3-oxoacyl-[acyl-carrier-protein] synthase I: OU5_3039, OU5_5081; 3-oxoacyl-[acyl-carrier-protein] synthase II: OU5_1695, OU5_1799, OU5_2750, OU5_2751, OU5_3042.

[Other genes on the map]
OU5_0624: hypothetical protein [K00404; EC 7.1.1.9]
ccoN (OU5_5449): cytochrome c oxidase, cbb3-type, subunit I [K00404; EC 7.1.1.9]
OU5_5453: cytochrome c oxidase cbb3-type, subunit I [K00404; EC 7.1.1.9]
OU5_5448: cytochrome C oxidase, mono-heme subunit/FixO [K00405]
OU5_5452: cytochrome C oxidase, mono-heme subunit/FixO [K00405]
OU5_5446: cytochrome c oxidase cbb3-type, subunit III [K00406]
OU5_5450: cytochrome c oxidase cbb3-type, subunit III [K00406]
OU5_5447: Cbb3-type cytochrome oxidase component [K00407]
OU5_5451: cytochrome c oxidase, cbb3-type, CcoQ subunit [K00407]
OU5_4515: ubiquinol-cytochrome c reductase, iron-sulfur subunit [K00411; EC 7.1.1.8]
petB (OU5_4516): ubiquinol-cytochrome c reductase, cytochrome b [K00412]
OU5_4517: ubiquinol-cytochrome c reductase cytochrome c1 subunit [K00413]
OU5_0981: Cyd operon protein YbgT [K00424; EC 7.1.1.7]
OU5_3271: Fatty acid desaturase [K00507; EC 1.14.19.1]
atpB (OU5_3456): ATP synthase A chain [K02108]
atpF (OU5_3457): F0F1 ATP synthase subunit B [K02109]
atpA (OU5_3459): F0F1 ATP synthase subunit alpha [K02111; EC 7.1.2.2, 7.2.2.1]
atpD (OU5_3461): F0F1 ATP synthase subunit beta [K02112; EC 7.1.2.2, 7.2.2.1]
atpH (OU5_3458): F0F1 ATP synthase subunit delta [K02113]
atpC (OU5_3462): F0F1 ATP synthase subunit epsilon [K02114]
atpG (OU5_3460): F0F1 ATP synthase subunit gamma [K02115]
OU5_3371: cytochrome C oxidase assembly protein [K02258]
OU5_3369: putative cytochrome C oxidase, subunit I [K02274; EC 7.1.1.9]
OU5_3368: cytochrome c oxidase, subunit II [K02275; EC 7.1.1.9]
OU5_3372: cytochrome c oxidase, subunit III [K02276; EC 7.1.1.9]
cyoC (OU5_4561): cytochrome o ubiquinol oxidase, subunit III [K02299]
OU5_4562: cytochrome C oxidase subunit IV [K02300]
OU5_2992: lipopolysaccharide heptosyltransferase I [K02841; EC 2.4.99.23]
OU5_2993: lipopolysaccharide heptosyltransferase II [K02843; EC 2.4.99.24]
OU5_2991: glycosyl transferase, group 1 [K02844; EC 2.4.1.-]
OU5_2990: lipopolysaccharide kinase [K02848; EC 2.7.1.235]
OU5_4528: peptidoglycan synthetase FtsI [K03587; EC 3.4.16.4]
mtgA (OU5_3835): monofunctional biosynthetic peptidoglycan transglycosylase [K03814; EC 2.4.99.28]
OU5_1103: FAD-dependent pyridine nucleotide-disulfide oxidoreductase [K03885; EC 1.6.5.9]
OU5_4355: FAD-dependent pyridine nucleotide-disulfide oxidoreductase [K03885; EC 1.6.5.9]
OU5_5732: FAD-dependent pyridine nucleotide-disulfide oxidoreductase [K03885; EC 1.6.5.9]
OU5_5924: FAD-dependent pyridine nucleotide-disulfide oxidoreductase [K03885; EC 1.6.5.9]
OU5_4395: penicillin-binding protein 1B [K05365; EC 2.4.99.28, 3.4.16.4]
OU5_3058: penicillin-binding protein 1A [K05366; EC 2.4.99.28, 3.4.16.4]
OU5_1448: peptidoglycan glycosyltransferase [K05515; EC 3.4.16.4]
OU5_4210: peptidoglycan glycosyltransferase [K05515; EC 3.4.16.4]
OU5_4214: D-alanyl-D-alanine carboxypeptidase [K07258; EC 3.4.16.4]
dacB (OU5_5414): D-alanyl-D-alanine carboxypeptidase/D-alanyl-D-alanine-endopeptidase [K07259; EC 3.4.16.4, 3.4.21.-]
nirM (OU5_0458): Cytochrome c-551 [K08738]
OU5_1036: cytochrome c, class I [K08738]
OU5_4809: hypothetical protein [K08738]
nirM (OU5_P0208): Cytochrome c-551 [K08738]
OU5_1408: L-ornithine N5-oxygenase [K10531; EC 1.14.13.195, 1.14.13.196]
OU5_3301: hypothetical protein [K14340; EC 2.4.1.-]
OU5_4909: N-acylglucosamine 2-epimerase [K18479; EC 5.3.1.31]
OU5_3807: hypothetical protein [K21830; EC 3.1.3.75]
OU5_0438: hypothetical protein [K24843]

Name of this pathway: Metabolic pathways - Pseudomonas mandelii
KEGG pathway pman01100

[Modules complete in this genome]
Valine/isoleucine biosynthesis, pyruvate => valine / 2-oxobutanoate => isoleucine (M00019)
Serine biosynthesis, glycerate-3P => serine (M00020)
Cysteine biosynthesis, serine => cysteine (M00021)
Shikimate pathway, phosphoenolpyruvate + erythrose-4P => chorismate (M00022)
Tryptophan biosynthesis, chorismate => tryptophan (M00023)
Phenylalanine biosynthesis, chorismate => phenylpyruvate => phenylalanine (M00024)
Riboflavin biosynthesis, plants and bacteria, GTP => riboflavin/FMN/FAD (M00125)
Tetrahydrofolate biosynthesis, GTP => THF (M00126)
Histidine biosynthesis, PRPP => histidine (M00026)
Ornithine biosynthesis, glutamate => ornithine (M00028)
Pyrimidine degradation, uracil => beta-alanine, thymine => 3-aminoisobutanoate (M00046)
De novo purine biosynthesis, PRPP + glutamine => IMP (M00048)
Adenine ribonucleotide biosynthesis, IMP => ADP,ATP (M00049)
Guanine ribonucleotide biosynthesis, IMP => GDP,GTP (M00050)
Pyrimidine ribonucleotide biosynthesis, UMP => UDP/UTP,CDP/CTP (M00052)
Cytochrome c oxidase, cbb3-type (M00156)
Deoxyribonucleotide biosynthesis, ADP/GDP/CDP/UDP => dATP/dGTP/dCTP/dUTP (M00053)
Methionine salvage pathway (M00034)
Leucine degradation, leucine => acetoacetate + acetyl-CoA (M00036)
Tyrosine biosynthesis, chorismate => arogenate => tyrosine (M00040)
beta-Oxidation, acyl-CoA synthesis (M00086)
Polyamine biosynthesis, arginine => agmatine => putrescine => spermidine (M00133)
CMP-KDO biosynthesis, ribulose-5P => CMP-KDO (M00063)
Cytochrome bd ubiquinol oxidase (M00153)
Cysteine biosynthesis, homocysteine + serine => cysteine (M00338)
Tyrosine degradation, tyrosine => homogentisate (M00044)
Histidine degradation, histidine => N-formiminoglutamate => glutamate (M00045)
NADH:quinone oxidoreductase, prokaryotes (M00144)
Succinate dehydrogenase, prokaryotes (M00149)
Citrate cycle, first carbon oxidation, oxaloacetate => 2-oxoglutarate (M00010)
Citrate cycle, second carbon oxidation, 2-oxoglutarate => oxaloacetate (M00011)
Glycolysis, core module involving three-carbon compounds (M00002)
Gluconeogenesis, oxaloacetate => fructose-6P (M00003)
Pentose phosphate pathway (Pentose phosphate cycle) (M00004)
PRPP biosynthesis, ribose-5P => PRPP (M00005)
Pentose phosphate pathway, oxidative phase, glucose-6P => ribulose-5P (M00006)
NAD biosynthesis, aspartate => quinolinate => NAD (M00115)
Ubiquinone biosynthesis, prokaryotes, chorismate (+ polyprenyl-PP) => ubiquinol (M00117)
Glutathione biosynthesis, glutamate => glutathione (M00118)
Pantothenate biosynthesis, valine/L-aspartate => pantothenate (M00119)
Pentose phosphate pathway, non-oxidative phase, fructose-6P => ribose-5P (M00007)
Entner-Doudoroff pathway, glucose-6P => glyceraldehyde-3P + pyruvate (M00008)
Citrate cycle (TCA cycle, Krebs cycle) (M00009)
Proline biosynthesis, glutamate => proline (M00015)
Lysine biosynthesis, succinyl-DAP pathway, aspartate => lysine (M00016)
Threonine biosynthesis, aspartate => homoserine => threonine (M00018)
Heme biosynthesis, plants and bacteria, glutamate => heme (M00121)
Cobalamin biosynthesis, cobyrinate a,c-diamide => cobalamin (M00122)
Biotin biosynthesis, pimeloyl-ACP/CoA => biotin (M00123)
Pyridoxal phosphate biosynthesis, erythrose-4P => pyridoxal-P (M00124)
Assimilatory sulfate reduction, sulfate => H2S (M00176)
Denitrification, nitrate => nitrogen (M00529)
Cytochrome bc1 complex respiratory unit (M00151)
Cytochrome c oxidase, prokaryotes (M00155)
UDP-Glc biosynthesis, Glc => UDP-Glc (M00549)
Galactonate degradation, De Ley-Doudoroff pathway, galactonate => glycerate-3P (M00552)
Betaine biosynthesis, choline => betaine (M00555)
Glycine cleavage system (M00621)
Und-P-alpha-L-Ara4N biosynthesis, UDP-Glc => UDP-L-Ara4FN => Und-P-alpha-L-Ara4N (M00761)
Cytochrome o ubiquinol oxidase (M00417)
Dissimilatory nitrate reduction, nitrate => ammonia (M00530)
Benzoate degradation, benzoate => catechol / methylbenzoate => methylcatechol (M00551)
Catechol ortho-cleavage, catechol => 3-oxoadipate (M00568)
Isoleucine biosynthesis, threonine => 2-oxobutanoate => isoleucine (M00570)
Pimeloyl-ACP biosynthesis, BioC-BioH pathway, malonyl-ACP => pimeloyl-ACP (M00572)
Phosphate acetyltransferase-acetate kinase pathway, acetyl-CoA => acetate (M00579)
Leucine biosynthesis, 2-oxoisovalerate => 2-oxoisocaproate (M00432)
Fatty acid biosynthesis, initiation (M00082)
Fatty acid biosynthesis, elongation (M00083)
Pyruvate oxidation, pyruvate => acetyl-CoA (M00307)
beta-Oxidation (M00087)
Phosphatidylethanolamine (PE) biosynthesis, PA => PS => PE (M00093)
Arginine biosynthesis, ornithine => arginine (M00844)
Siroheme biosynthesis, glutamyl-tRNA => siroheme (M00846)
dTDP-L-Rha biosynthesis, Glc-1P => dTDP-L-Rha (M00793)
Arginine succinyltransferase pathway, arginine => glutamate (M00879)
Lipoic acid biosynthesis, plants and bacteria, octanoyl-ACP => dihydrolipoyl-E2/H (M00881)
Molybdenum cofactor biosynthesis, GTP => molybdenum cofactor (M00880)
Pyrimidine deoxyribonucleotide biosynthesis, UDP => dTTP (M00938)
Betaine degradation, bacteria, betaine => pyruvate (M00975)
UDP-L-FucNAc biosynthesis, UDP-GlcNAc => UDP-L-FucNAc (M00923)
D-Arginine racemization, D-arginine => L-arginine (M00947)
Hydroxyproline degradation, trans-4-hydroxy-L-proline => 2-oxoglutarate (M00948)
Proline degradation, proline => glutamate (M00970)
Lysine degradation, bacteria, L-lysine => glutarate => succinate/acetyl-CoA (M00957)
Guanine ribonucleotide degradation, GMP => Urate (M00959)
Cobalamin biosynthesis, aerobic, uroporphyrinogen III => precorrin 2 => cobyrinate a,c-diamide (M00925)
UDP-GlcNAc biosynthesis, prokaryotes, Fru-6P => UDP-GlcNAc (M00909)
Adenine ribonucleotide degradation, AMP => Urate (M00958)
Ectoine degradation, ectoine => aspartate (M00919)
Ubiquinone biosynthesis, O2-independent, prokaryotes, chorismate (+ polyprenyl-PP) => ubiquinol (M00989)
UDP-MurNAc biosynthesis, Fru-6P => UDP-MurNAc (M00995)
PreQ1 biosynthesis, GTP => 7-Aminomethyl-7-deazaguanine (M00988)
UDP-GlcA/GalA biosynthesis, UDP-Glc => UDP-GlcA => UDP-GalA (M00999)
UDP-MurNAc biosynthesis, anhMurNAc => UDP-MurNAc (M00996)
Methylcitrate cycle (M00982)
GDP-Man biosynthesis, Fru-6P => GDP-Man (M01000)
GDP-D-Rha biosynthesis, GDP-Man => GDP-D-Rha (M01018)
